data_sd07 (SysBioInra/RBApy), a genome-scale metabolic model of Synechocystis sp. PCC 6803: subsystems with one or two reactions

Cyanophycin metabolism
1. Cyanophycinase, EC 3.4.15.6
   2 H2O + Cyanophycin (multi-Larginyl-poli [L--aspartic acid]) polimer (n+2) → L-Aspartate + L-Arginine + Cyanophycin (multi-Larginyl-poli [L--aspartic acid]) polimer (n)  (cytosplasm)
   Genes: slr2001
2. Cyanophycin sinthetase, EC 6.3.2.29, 6.3.2.30
   2 ATP + L-Aspartate + L-Arginine + Cyanophycin (multi-Larginyl-poli [L--aspartic acid]) polimer (n) → 2 ADP + 2 H+ + 2 Phosphate + Cyanophycin (multi-Larginyl-poli [L--aspartic acid]) polimer (n+2)  (cytosplasm)
   Genes: slr2002

Hydrogen production
1. Bidirectional [NiFe] Hydrogenase, EC 1.12.1.3, 1.12.1.5
   H+ + NADPH ⇌ NADP+ + H2  (cytosplasm)
   Genes: sll1220 and sll1221 and sll1223 and sll1224 and sll1226

Inositol phosphate metabolism
1. myo-Inositol-1-phosphate synthase, EC 5.5.1.4
   D-Glucose 6-phosphate → 1D-myo-Inositol 1-phosphate  (cytosplasm)
   Genes: (sll1722) or (sll1981)
2. myo-inositol 1-phosphatase, EC 3.1.3.25
   H2O + 1D-myo-Inositol 1-phosphate → Phosphate + myo-Inositol  (cytosplasm)
   Genes: sll1383

Biomass
1. Autotrophic Biomass Ecuation
   53.4862 ATP [cytosplasm] + 4.4667e-05 NADH [cytosplasm] + 0.0017867 NAD+ [cytosplasm] + 48.7499 H2O [cytosplasm] + 0.000335 NADPH [cytosplasm] + 0.00011167 NADP+ [cytosplasm] + 0.13259 GTP [cytosplasm] + 0.000279 Acetyl-CoA [cytosplasm] + 3.1267e-05 Malonyl-CoA [cytosplasm] + 0.27871 L-Glutamate [cytosplasm] + 0.0001675 CoA [cytosplasm] + 0.00022333 Riboflavin [cytosplasm] + 0.25602 L-Glutamine [cytosplasm] + 0.000223 Adenosylcobalamin [cytosplasm] + 0.23149 L-Aspartate [cytosplasm] + 0.03327 Putrescine [cytosplasm] + 0.000223 10-Formyltetrahydrofolate [cytosplasm] + 0.00022333 5,6,7,8-Tetrahydrofolate [cytosplasm] + 0.01136 Ammonium [cytosplasm] + 0.39075 L-Alanine [cytosplasm] + 0.000223 chorismate [cytosplasm] + 0.23195 L-Arginine [cytosplasm] + 0.18658 L-Asparagine [cytosplasm] + 0.0034222 beta-Carotene [cytosplasm] + 0.0029056 Zeaxanthin [cytosplasm] + 0.0025182 Echinenone [cytosplasm] + 0.000223 S-Adenosyl-L-methionine [cytosplasm] + 0.090279 L-Methionine [cytosplasm] + 0.021191 Chlorophyll a [cytosplasm] + 0.0030293 Co2+ [cytosplasm] + 0.13735 UTP [cytosplasm] + 0.1241 CTP [cytosplasm] + 0.045834 L-Cysteine [cytosplasm] + 0.1926 L-Lysine [cytosplasm] + 0.024022 dCTP [cytosplasm] + 0.030329 1,2-Diacyl-3-beta-D-galactosyl-sn-glycerol (n-C16) [cytosplasm] + 0.020767 Digalactosyl-diacylglycerol(n-C16) [cytosplasm] + 0.0017653 1,2-Diacyl-3-beta-D-galactosyl-sn-glycerol (n-C16_1) [cytosplasm] + 0.0015338 Digalactosyl-diacylglycerol(n-C16_1) [cytosplasm] + 7.8137e-05 1,2-Diacyl-3-beta-D-galactosyl-sn-glycerol (n-C18_0) [cytosplasm] + 0.0003552 Digalactosyl-diacylglycerol(n-C18_0) [cytosplasm] + 0.00072349 1,2-Diacyl-3-beta-D-galactosyl-sn-glycerol (n-C18_1) [cytosplasm] + 0.00046418 Digalactosyl-diacylglycerol(n-C18_1) [cytosplasm] + 0.00072349 1,2-Diacyl-3-beta-D-galactosyl-sn-glycerol (n-C18_1) [cytosplasm] + 0.00046418 Digalactosyl-diacylglycerol(n-C18_1) [cytosplasm] + 0.0096572 1,2-Diacyl-3-beta-D-galactosyl-sn-glycerol (n-C18_2) [cytosplasm] + 0.0053017 Digalactosyl-diacylglycerol(n-C18_2) [cytosplasm] + 0.014397 1,2-Diacyl-3-beta-D-galactosyl-sn-glycerol (n-C18_3) [cytosplasm] + 0.011532 Digalactosyl-diacylglycerol(n-C18_3) [cytosplasm] + 7.2349e-05 1,2-Diacyl-3-beta-D-galactosyl-sn-glycerol (n-C18_3) [cytosplasm] + 0.00015136 Digalactosyl-diacylglycerol(n-C18_3) [cytosplasm] + 0.00043409 1,2-Diacyl-3-beta-D-galactosyl-sn-glycerol (n-C18_4) [cytosplasm] + 0.00062563 Digalactosyl-diacylglycerol(n-C18_4) [cytosplasm] + 0.006816 Fe2+ [cytosplasm] + 0.00022333 Protoheme [cytosplasm] + 0.0002233 FAD [cytosplasm] + 0.026402 dTTP [cytosplasm] + 0.0016142 gamma-Carotene [cytosplasm] + 0.26713 L-Serine [cytosplasm] + 0.33982 Glycine [cytosplasm] + 0.0002233 5,10-Methylenetetrahydrofolate [cytosplasm] + 0.21031 Glycogen [cytosplasm] + 0.000223 Reduced glutathione [cytosplasm] + 0.000223 Heme O [cytosplasm] + 0.000223 Heme A [cytosplasm] + 0.085649 L-Histidine [cytosplasm] + 0.28889 L-Isoleucine [cytosplasm] + 0.52501 L-Leucine [cytosplasm] + 0.025228 Lipid A Disaccharide [cytosplasm] + 0.000223 5-Methyltetrahydrofolate [cytosplasm] + 0.0075733 magnesium [cytosplasm] + 0.024092 dGTP [cytosplasm] + 0.026311 dATP [cytosplasm] + 0.23611 L-Proline [cytosplasm] + 0.0079965 Phosphatidylglycerol (dihexadecanoyl, n-C16_0) [cytosplasm] + 0.00013632 Phosphatidylglycerol (dihexadec-9-enoyl, n-C16_1) [cytosplasm] + 0.00027416 Phosphatidylglycerol (dioctadecanoyl, n-C18_0) [cytosplasm] + 0.00051025 Phosphatidylglycerol (dioctadec-enoyl, n-C18_1) [cytosplasm] + 0.00051025 Phosphatidylglycerol (dioctadec-9-enoyl, n-C18_1) [cytosplasm] + 0.0051823 Phosphatidylglycerol (dioctadec-9-12-dienoyl, n-C18_2) [cytosplasm] + 1e-06 Phosphatidylglycerol (dioctadec-6-9-12-trienoyl, n-C18_3) [cytosplasm] + 0.0012947 Phosphatidylglycerol (dioctadec-9-12-15-trienoyl, n-C18_3) [cytosplasm] + 1e-06 Phosphatidylglycerol (dioctadec-6-9-12-15-tetraenoyl, n-C18_4) [cytosplasm] + 0.18473 L-Phenylalanine [cytosplasm] + 0.025228 Peptidoglycan subunit of Synechocystis sp. PCC8603 [periplasm] + 5.353e-05 Undecaprenyl diphosphate [cytosplasm] + 0.003787 Sulfate [cytosplasm] + 0.0067443 Spermidine [cytosplasm] + 0.023887 Sulfoquinovosyldiacylglycerol (n-C16_0) [cytosplasm] + 0.0027596 Sulfoquinovosyldiacylglycerol (n-C16_1) [cytosplasm] + 0.00025246 Sulfoquinovosyldiacylglycerol (n-C18_3) [cytosplasm] + 0.00052434 Sulfoquinovosyldiacylglycerol (n-C18_0) [cytosplasm] + 0.0030684 Sulfoquinovosyldiacylglycerol (n-C18_1) [cytosplasm] + 0.0030684 Sulfoquinovosyldiacylglycerol (n-C18_1) [cytosplasm] + 0.0081564 Sulfoquinovosyldiacylglycerol (n-C18_2) [cytosplasm] + 0.00034956 Sulfoquinovosyldiacylglycerol (n-C18_3) [cytosplasm] + 1e-06 Sulfoquinovosyldiacylglycerol (n-C18_4) [cytosplasm] + 9.8267e-05 Succinyl-CoA [cytosplasm] + 0.25278 L-Threonine [cytosplasm] + 0.13426 L-Tyrosine [cytosplasm] + 1.4478e-05 gamma-Tocopherol [cytosplasm] + 0.00026324 alpha-Tocopherol [cytosplasm] + 0.00022376 delta-Tocopherol [cytosplasm] + 1.4478e-05 beta-Tocopherol [cytosplasm] + 0.071297 L-Tryptophan [cytosplasm] + 0.31019 L-Valine [cytosplasm] + 0.0016444 Phylloquinone [cytosplasm] + 0.003787 Sodium [cytosplasm] + 0.1692 potassium [cytosplasm] + 0.0030293 Molybdate [cytosplasm] + 0.006816 Fe3+ [cytosplasm] + 0.003029 Mn2+ [cytosplasm] + 0.003008 Cu2+ [cytosplasm] + 0.003008 Zinc [cytosplasm] + 0.004512 Calcium [cytosplasm] → 53.35 ADP [cytosplasm] + 53.35 H+ [cytosplasm] + 0.63107 Diphosphate [cytosplasm] + 53.3462 Phosphate [cytosplasm]